# Cardiolipin Biosynthesis CL(i-13:0/i-20:0/18:2(9Z,11Z)/i-18:0) (SMP0059514, PW060453)

Organism: Homo sapiens
Category: Disease

## Summary
Cardiolipin (CL) is an important component of the inner mitochondrial membrane where it constitutes about 20% of the total lipid composition. It is essential for the optimal function of numerous enzymes that are involved in mitochondrial energy metabolism. (Wikipedia) Cardiolipin biosynthesis occurs mainly in the mitochondria, but there also exists an alternative synthesis route for CDP-diacylglycerol that takes place in the endoplasmic reticulum. This second route may supplement this pathway. All membrane-localized enzymes are coloured dark green in the image. First, dihydroxyacetone phosphate (or glycerone phosphate) from glycolysis is used by the cytosolic enzyme glycerol-3-phosphate dehydrogenase [NAD(+)] to synthesize sn-glycerol 3-phosphate. Second, the mitochondrial outer membrane enzyme glycerol-3-phosphate acyltransferase esterifies an acyl-group to the sn-1 position of sn-glycerol 3-phosphate to form 1-acyl-sn-glycerol 3-phosphate (lysophosphatidic acid or LPA). Third, the enzyme 1-acyl-sn-glycerol-3-phosphate acyltransferase converts LPA into phosphatidic acid (PA or 1,2-diacyl-sn-glycerol 3-phosphate) by esterifying an acyl-group to the sn-2 position of the glycerol backbone. PA is then transferred to the inner mitochondrial membrane to continue cardiolipin synthesis. Fourth, magnesium-dependent phosphatidate cytidylyltransferase catalyzes the conversion of PA into CDP-diacylglycerol. Fifth, CDP-diacylglycerol--glycerol-3-phosphate 3-phosphatidyltransferase synthesizes phosphatidylglycerophosphate (PGP). Sixth, phosphatidylglycerophosphatase and protein-tyrosine phosphatase dephosphorylates PGP to form phosphatidylglycerol (PG). Last, cardiolipin synthase catalyzes the synthesis of cardiolipin by transferring a phosphatidyl group from a second CDP-diacylglycerol to PG. It requires a divalent metal cation cofactor. Newly synthesized cardiolipins undergo remodeling, a process carried out by the enzyme tafazzin. A mutated tafazzin gene disrupts this post-synthetic remodeling and causes Barth syndrome (BTHS), an X-linked human disease (PMID: 16973164). BTHS patients seem to lack acyl specificity and consequently, many potential cardiolipin species can exist (PMID: 16226238).

## Proteins
Phosphatidate cytidylyltransferase 2 (CDS2, O95674); Cardiolipin synthase (CRLS1, Q9UJA2); CDP-diacylglycerol--glycerol-3-phosphate 3-phosphatidyltransferase, mitochondrial (PGS1, Q32NB8); Glycerol-3-phosphate acyltransferase 1, mitochondrial (GPAM, Q9HCL2); Glycerol-3-phosphate dehydrogenase [NAD(+)], cytoplasmic (GPD1, P21695); Phosphatidylglycerophosphatase and protein-tyrosine phosphatase 1 (PTPMT1, Q8WUK0); 1-acyl-sn-glycerol-3-phosphate acyltransferase epsilon (AGPAT5, Q9NUQ2)

## Metabolites
CDP-DG(18:2(9Z,11Z)/i-18:0); CDP-DG(i-13:0/i-20:0); CL(i-13:0/i-20:0/18:2(9Z,11Z)/i-18:0); Coenzyme A; Cytidine monophosphate; Cytidine triphosphate; Dihydroxyacetone phosphate; Glycerol 3-phosphate; Hydrogen Ion; Isoeicosanoyl-CoA; Isotridecanoyl-CoA; LPA(i-13:0/0:0); NAD; NADH; PA(i-13:0/i-20:0); PG(i-13:0/i-20:0); PGP(i-13:0/i-20:0); Phosphate; Pyrophosphate; Water

## Steps
1. NADH + Dihydroxyacetone phosphate + Hydrogen Ion => NAD + Glycerol 3-phosphate; catalyst: Glycerol-3-phosphate dehydrogenase [NAD(+)], cytoplasmic (GPD1)
2. Isotridecanoyl-CoA + Glycerol 3-phosphate => Coenzyme A + LPA(i-13:0/0:0); catalyst: Glycerol-3-phosphate acyltransferase 1, mitochondrial (GPAM)
3. LPA(i-13:0/0:0) + Isoeicosanoyl-CoA => Coenzyme A + PA(i-13:0/i-20:0); catalyst: 1-acyl-sn-glycerol-3-phosphate acyltransferase epsilon (AGPAT5)
4. Cytidine triphosphate + PA(i-13:0/i-20:0) => CDP-DG(i-13:0/i-20:0) + Pyrophosphate; catalyst: Phosphatidate cytidylyltransferase 2 (CDS2); EC 2.7.7.41
5. CDP-DG(i-13:0/i-20:0) + Glycerol 3-phosphate => Cytidine monophosphate + PGP(i-13:0/i-20:0); catalyst: CDP-diacylglycerol--glycerol-3-phosphate 3-phosphatidyltransferase, mitochondrial (PGS1); EC 2.7.8.5
6. Water + PGP(i-13:0/i-20:0) => PG(i-13:0/i-20:0) + Phosphate; catalyst: Phosphatidylglycerophosphatase and protein-tyrosine phosphatase 1 (PTPMT1)
7. PG(i-13:0/i-20:0) + CDP-DG(18:2(9Z,11Z)/i-18:0) => Cytidine monophosphate + CL(i-13:0/i-20:0/18:2(9Z,11Z)/i-18:0); catalyst: Cardiolipin synthase (CRLS1)

## Linked pathways
Glycolysis via Dihydroxyacetone phosphate

## References
PMID 16678169, PMID 21173190, PMID 22409430, PMID 18238778, PMID 16460752, PMID 24549054, PMID 7772607, PMID 14702039, PMID 17974005